One subsystem of Cherry (AsaLap/PlantGEMs), a genome-scale metabolic model of an organism or community that the file does not name: 5 reactions and 2 genes.

1. ATXDH1 (XANTHINE DEHYDROGENASE 1); xanthine dehydrogenase, EC 1.17.1.4, 1.17.3.2
   1-Methylxanthine + H2O_c + Oxygen_c => 1-Methyluric acid + H2O2  (cytosol)
   Genes: mRNA:PAV04_REGINAg0220121

2. ATXDH1 (XANTHINE DEHYDROGENASE 1); xanthine dehydrogenase, EC 1.17.1.4, 1.17.3.2
   1,7-Dimethylxanthine + Oxygen_c + H2O_c => 1,7-Dimethyluric acid + H2O2  (cytosol)
   Genes: mRNA:PAV04_REGINAg0220121

3. ATXDH1 (XANTHINE DEHYDROGENASE 1); xanthine dehydrogenase, EC 1.17.1.4, 1.17.3.2
   Theobromine + H2O_c + Oxygen_c => 3,7-Dimethyluric acid + H2O2  (cytosol)
   Genes: mRNA:PAV04_REGINAg0220121

4. ATXDH1 (XANTHINE DEHYDROGENASE 1); xanthine dehydrogenase, EC 1.17.1.4, 1.17.3.2
   7-Methylxanthine + Oxygen_c + H2O_c => 7-Methyluric acid + H2O2  (cytosol)
   Genes: mRNA:PAV04_REGINAg0220121

5. uricase / urate oxidase / nodulin 35, putative, EC 1.7.3.3
   1,3,7-Trimethyluric acid + Oxygen_c + 2 H2O_c => 3,6,8-Trimethylallantoin + CO2_c + H2O2  (cytosol)
   Genes: mRNA:SCA_138g0404181

Genes: mRNA:PAV04_REGINAg0220121, mRNA:SCA_138g0404181

Subsystem: Caffeine metabolism